The Consensus Genome-Scale Metabolic Model of Yeast (hongzhonglu/digital_cell_course): Transport [er, g]
Organism: Saccharomyces cerevisiae S288C
40 reactions.

1. ceramide-2' (sphinganine:n-C24:0OH) transport (r_1121)
   ceramide-2' (C24) [endoplasmic reticulum] <-> ceramide-2' (C24) [Golgi]
   Evidence: PMID 12484746

2. ceramide-2' (sphinganine:n-C26:0OH) transport (r_1122)
   ceramide-2' (C26) [endoplasmic reticulum] <-> ceramide-2' (C26) [Golgi]
   Evidence: PMID 12484746

3. ceramide-3 (Phytosphingosine:n-C24:0OH) transport (r_1123)
   ceramide-3 (C24) [endoplasmic reticulum] <-> ceramide-3 (C24) [Golgi]
   Evidence: PMID 12484746

4. ceramide-3 (Phytosphingosine:n-C26:0OH) transport (r_1124)
   ceramide-3 (C26) [endoplasmic reticulum] <-> ceramide-3 (C26) [Golgi]
   Evidence: PMID 12484746

5. ceramide transport (r_1676)
   ceramide-1 (C24) [Golgi] <-> ceramide-1 (C24) [endoplasmic reticulum]

6. ceramide transport (r_1677)
   ceramide-2 (C24) [Golgi] <-> ceramide-2 (C24) [endoplasmic reticulum]

7. ceramide transport (r_1678)
   ceramide-4 (C24) [Golgi] <-> ceramide-4 (C24) [endoplasmic reticulum]

8. ceramide transport (r_1679)
   ceramide-1 (C26) [Golgi] <-> ceramide-1 (C26) [endoplasmic reticulum]

9. ceramide transport (r_1680)
   ceramide-2 (C26) [Golgi] <-> ceramide-2 (C26) [endoplasmic reticulum]

10. ceramide transport (r_1681)
   ceramide-4 (C26) [Golgi] <-> ceramide-4 (C26) [endoplasmic reticulum]

11. IPC transport (r_1851)
   inositol-P-ceramide A (C24) [Golgi] <-> inositol-P-ceramide A (C24) [endoplasmic reticulum]

12. IPC transport (r_1852)
   inositol-P-ceramide B (C24) [Golgi] <-> inositol-P-ceramide B (C24) [endoplasmic reticulum]

13. IPC transport (r_1853)
   inositol-P-ceramide B' (C24) [Golgi] <-> inositol-P-ceramide B' (C24) [endoplasmic reticulum]

14. IPC transport (r_1854)
   inositol-P-ceramide C (C24) [Golgi] <-> inositol-P-ceramide C (C24) [endoplasmic reticulum]

15. IPC transport (r_1855)
   inositol-P-ceramide D (C24) [Golgi] <-> inositol-P-ceramide D (C24) [endoplasmic reticulum]

16. IPC transport (r_1856)
   inositol-P-ceramide A (C26) [Golgi] <-> inositol-P-ceramide A (C26) [endoplasmic reticulum]

17. IPC transport (r_1857)
   inositol-P-ceramide B (C26) [Golgi] <-> inositol-P-ceramide B (C26) [endoplasmic reticulum]

18. IPC transport (r_1858)
   inositol-P-ceramide B' (C26) [Golgi] <-> inositol-P-ceramide B' (C26) [endoplasmic reticulum]

19. IPC transport (r_1859)
   inositol-P-ceramide C (C26) [Golgi] <-> inositol-P-ceramide C (C26) [endoplasmic reticulum]

20. IPC transport (r_1860)
   inositol-P-ceramide D (C26) [Golgi] <-> inositol-P-ceramide D (C26) [endoplasmic reticulum]

21. M(IP)2C transport (r_1920)
   inositol phosphomannosylinositol phosphoceramide A (C24) [Golgi] <-> inositol phosphomannosylinositol phosphoceramide A (C24) [endoplasmic reticulum]

22. M(IP)2C transport (r_1921)
   inositol phosphomannosylinositol phosphoceramide B (C24) [Golgi] <-> inositol phosphomannosylinositol phosphoceramide B (C24) [endoplasmic reticulum]

23. M(IP)2C transport (r_1922)
   inositol phosphomannosylinositol phosphoceramide B' (C24) [Golgi] <-> inositol phosphomannosylinositol phosphoceramide B' (C24) [endoplasmic reticulum]

24. M(IP)2C transport (r_1923)
   inositol phosphomannosylinositol phosphoceramide C (C24) [Golgi] <-> inositol phosphomannosylinositol phosphoceramide C (C24) [endoplasmic reticulum]

25. M(IP)2C transport (r_1924)
   inositol phosphomannosylinositol phosphoceramide D (C24) [Golgi] <-> inositol phosphomannosylinositol phosphoceramide D (C24) [endoplasmic reticulum]

26. M(IP)2C transport (r_1925)
   inositol phosphomannosylinositol phosphoceramide A (C26) [Golgi] <-> inositol phosphomannosylinositol phosphoceramide A (C26) [endoplasmic reticulum]

27. M(IP)2C transport (r_1926)
   inositol phosphomannosylinositol phosphoceramide B (C26) [Golgi] <-> inositol phosphomannosylinositol phosphoceramide B (C26) [endoplasmic reticulum]

28. M(IP)2C transport (r_1927)
   inositol phosphomannosylinositol phosphoceramide B' (C26) [Golgi] <-> inositol phosphomannosylinositol phosphoceramide B' (C26) [endoplasmic reticulum]

29. M(IP)2C transport (r_1928)
   inositol phosphomannosylinositol phosphoceramide C (C26) [Golgi] <-> inositol phosphomannosylinositol phosphoceramide C (C26) [endoplasmic reticulum]

30. M(IP)2C transport (r_1929)
   inositol phosphomannosylinositol phosphoceramide D (C26) [Golgi] <-> inositol phosphomannosylinositol phosphoceramide D (C26) [endoplasmic reticulum]

31. MIPC transport (r_1937)
   mannosylinositol phosphorylceramide A (C24) [Golgi] <-> mannosylinositol phosphorylceramide A (C24) [endoplasmic reticulum]

32. MIPC transport (r_1938)
   mannosylinositol phosphorylceramide B (C24) [Golgi] <-> mannosylinositol phosphorylceramide B (C24) [endoplasmic reticulum]

33. MIPC transport (r_1939)
   mannosylinositol phosphorylceramide B' (C24) [Golgi] <-> mannosylinositol phosphorylceramide B' (C24) [endoplasmic reticulum]

34. MIPC transport (r_1940)
   mannosylinositol phosphorylceramide C (C24) [Golgi] <-> mannosylinositol phosphorylceramide C (C24) [endoplasmic reticulum]

35. MIPC transport (r_1941)
   mannosylinositol phosphorylceramide D (C24) [Golgi] <-> mannosylinositol phosphorylceramide D (C24) [endoplasmic reticulum]

36. MIPC transport (r_1942)
   mannosylinositol phosphorylceramide A (C26) [Golgi] <-> mannosylinositol phosphorylceramide A (C26) [endoplasmic reticulum]

37. MIPC transport (r_1943)
   mannosylinositol phosphorylceramide B (C26) [Golgi] <-> mannosylinositol phosphorylceramide B (C26) [endoplasmic reticulum]

38. MIPC transport (r_1944)
   mannosylinositol phosphorylceramide B' (C26) [Golgi] <-> mannosylinositol phosphorylceramide B' (C26) [endoplasmic reticulum]

39. MIPC transport (r_1945)
   mannosylinositol phosphorylceramide C (C26) [Golgi] <-> mannosylinositol phosphorylceramide C (C26) [endoplasmic reticulum]

40. MIPC transport (r_1946)
   mannosylinositol phosphorylceramide D (C26) [Golgi] <-> mannosylinositol phosphorylceramide D (C26) [endoplasmic reticulum]